One subsystem of bin38.mdl (vicru93/Community-scale-metabolic-modelling-in-AD), a genome-scale metabolic model of an organism or community that the file does not name: 8 reactions and 18 genes.
The model file names no subsystems; reactions are grouped by the subsystem or pathway that their identifiers have in BiGG, VMH, KEGG or MetaCyc, so a group may be only a fragment of its pathway.

- ATP + Ala-Ala + UDP-N-acetylmuramoyl-L-alanyl-gamma-D-glutamyl-L-lysine -> ADP + Phosphate + H+ + UDPMurAc(oyl-L-Ala-D-gamma-Glu-L-Lys-D-Ala-D-Ala) in the cytosol. UDP-N-acetylmuramoyl-L-alanyl-D-glutamyl-L-lysine:alanyl-D-alanine (EC 6.3.2.10), encoded by bin38.fa_assembly.RAST.CDS.1436 and bin38.fa_assembly.RAST.CDS.1007_mRNA and bin38.fa_assembly.RAST.CDS.2371_mRNA and bin38.fa_assembly.RAST.CDS.2371 and bin38.fa_assembly.RAST.CDS.1436_mRNA and bin38.fa_assembly.RAST.CDS.1007. Rhea 16086; KEGG R04573.
- Undecaprenylphosphate + UDPMurAc(oyl-L-Ala-D-gamma-Glu-L-Lys-D-Ala-D-Ala) <-> UMP + MurAc(oyl-L-Ala-D-gamma-Glu-L-Lys-D-Ala-D-Ala)-diphospho- undecaprenol in the cytosol. UDPMurAc(oyl-L-Ala-D-gamma-Glu-L-Lys-D-Ala-D-Ala):undecaprenyl-phosphate phospho-N-acetylmuramoyl-pentapeptide-transferase (EC 2.7.8.13), encoded by bin38.fa_assembly.RAST.CDS.1008 and bin38.fa_assembly.RAST.CDS.1008_mRNA. KEGG R05629; MetaNetX MNXR132731, MNXR109724.
- Undecaprenylphosphate + UDP-N-acetylmuramoyl-L-alanyl-D-glutamyl-6-carboxy-L-lysyl-D-alanyl- D-alanine <-> UMP + Undecaprenyl-diphospho-N-acetylmuramoyl-L-alanyl-D-glutamyl-meso-2-6-diaminopimeloyl-D-alanyl-D-alanine in the cytosol. UDP-N-acetylmuramoyl-L-alanyl-gamma-D-glutamyl-meso-2,6-diaminopimeloyl-D-alanyl-D-alanine:undecaprenyl-phosphate phospho-N-acetylmuramoyl-pentapeptide-transferase (EC 2.7.8.13), encoded by bin38.fa_assembly.RAST.CDS.1008 and bin38.fa_assembly.RAST.CDS.1008_mRNA. Rhea 28387, 28389; KEGG R05630; MetaNetX MNXR139385, MNXR142080.
- UDP-N-acetylglucosamine + Undecaprenyl-diphospho-N-acetylmuramoyl-L-alanyl-D-glutamyl-meso-2-6-diaminopimeloyl-D-alanyl-D-alanine <-> UDP + Undecaprenyl-diphospho-N-acetylmuramoyl--N-acetylglucosamine-L-ala-D-glu-meso-2-6-diaminopimeloyl-D-ala-D-ala in the cytosol. UDP-N-acetyl-D-glucosamine:undecaprenyl-diphospho-N-acetylmuramoyl-L-alanyl-gamma-D-glutamyl-meso-2,6-diaminopimeloyl-D-alanyl-D-alanine 4-beta-N-acetylglucosaminlytransferase (EC 2.4.1.227), encoded by bin38.fa_assembly.RAST.CDS.3121_mRNA and bin38.fa_assembly.RAST.CDS.2448_mRNA and bin38.fa_assembly.RAST.CDS.3121 and bin38.fa_assembly.RAST.CDS.2448. Rhea 31230; KEGG R05032; MetaNetX MNXR139325, MNXR105037.
- ATP + NH3 + Undecaprenyl-diphospho-N-acetylmuramoyl--N-acetylglucosamine-L-ala-D-glu-meso-2-6-diaminopimeloyl-D-ala-D-ala -> ADP + Phosphate + H+ + Undecaprenyl-diphospho-N-acetylmuramoyl-(N-acetylglucosamine)-L-alanyl-D-glutaminyl-meso-2,6-diaminopimeloyl-D-alanyl-D-alanine in the cytosol. Undecaprenyl-diphospho-N-acetylmuramoyl-(N-acetylglucosamine)- (EC 6.3.1.2), encoded by bin38.fa_assembly.RAST.CDS.1145_mRNA and bin38.fa_assembly.RAST.CDS.581 and bin38.fa_assembly.RAST.CDS.581_mRNA and bin38.fa_assembly.RAST.CDS.1145. MetaNetX MNXR100254.
- UDP-N-acetylglucosamine + MurAc(oyl-L-Ala-D-gamma-Glu-L-Lys-D-Ala-D-Ala)-diphospho- undecaprenol <-> UDP + Undecaprenyl-diphospho-N-acetylmuramoyl-(N-acetylglucosamine)-L-alanyl-gamma-D-glutamyl-L-lysyl-D-alanyl-D-alanine in the cytosol. UDP-N-acetyl-D-glucosamine:N-acetyl-alpha-D-muramyl(oyl-L-Ala-gamma-D-Glu-L-Lys-D-Ala-D-Ala)-diphosphoundecaprenol 4-beta-N-acetylglucosaminlytransferase (EC 2.4.1.227), encoded by bin38.fa_assembly.RAST.CDS.3121_mRNA and bin38.fa_assembly.RAST.CDS.2448_mRNA and bin38.fa_assembly.RAST.CDS.3121 and bin38.fa_assembly.RAST.CDS.2448. Rhea 23195; KEGG R05662; MetaNetX MNXR105036.
- ATP + NH3 + Undecaprenyl-diphospho-N-acetylmuramoyl-(N-acetylglucosamine)-L-alanyl-gamma-D-glutamyl-L-lysyl-D-alanyl-D-alanine -> ADP + Phosphate + H+ + Undecaprenyl-diphospho-N-acetylmuramoyl-(N-acetylglucosamine)-L-alanyl-D-isoglutaminyl-L-lysyl-D-alanyl-D-alanine in the cytosol. Undecaprenyl-diphospho-N-acetylmuramoyl-(N-acetylglucosamine)-L-alanyl-gamma-D-glutamyl-L-lysyl-D-alanyl-D-alanine:ammonia ligase (ADP-forming) (EC 6.3.5.-), encoded by bin38.fa_assembly.RAST.CDS.1145_mRNA and bin38.fa_assembly.RAST.CDS.581 and bin38.fa_assembly.RAST.CDS.581_mRNA and bin38.fa_assembly.RAST.CDS.1145. KEGG R05030; MetaNetX MNXR100253.
- H2O + Bactoprenyl diphosphate -> Phosphate + 2 H+ + Undecaprenylphosphate in the cytosol. Undecaprenyl-diphosphate phosphohydrolase (EC 3.6.1.27), encoded by bin38.fa_assembly.RAST.CDS.1787_mRNA and bin38.fa_assembly.RAST.CDS.1787. Rhea 28095, 28097; KEGG R05627; MetaNetX MNXR109723, MNXR134586.

Genes: bin38.fa_assembly.RAST.CDS.3121_mRNA, bin38.fa_assembly.RAST.CDS.2448_mRNA, bin38.fa_assembly.RAST.CDS.3121, bin38.fa_assembly.RAST.CDS.2448, bin38.fa_assembly.RAST.CDS.1008, bin38.fa_assembly.RAST.CDS.1008_mRNA, bin38.fa_assembly.RAST.CDS.1145_mRNA, bin38.fa_assembly.RAST.CDS.581, bin38.fa_assembly.RAST.CDS.581_mRNA, bin38.fa_assembly.RAST.CDS.1145, bin38.fa_assembly.RAST.CDS.1436, bin38.fa_assembly.RAST.CDS.1007_mRNA, bin38.fa_assembly.RAST.CDS.2371_mRNA, bin38.fa_assembly.RAST.CDS.2371, bin38.fa_assembly.RAST.CDS.1436_mRNA, bin38.fa_assembly.RAST.CDS.1007, bin38.fa_assembly.RAST.CDS.1787_mRNA, bin38.fa_assembly.RAST.CDS.1787

Subsystem: Peptidoglycan biosynthesis